One subsystem of carve_LBmedium_Btheta (inestm28/BioinformaticsDissertation2022), a genome-scale metabolic model of an organism or community that the file does not name: 5 reactions and 4 genes.
The model file names no subsystems; reactions are grouped by the subsystem or pathway that their identifiers have in BiGG, VMH, KEGG or MetaCyc, so a group may be only a fragment of its pathway.

1. Galactose-6-phosphate isomerase
   D-Galactose 6-phosphate ⇌ D-Tagatose 6-phosphate  (cytosol)

2. CT6PT
   CTP + D-Tagatose 6-phosphate → CDP + H+ + D-Tagatose 1,6-biphosphate  (cytosol)
   Genes: WP_008761048.1

3. UT6PT
   D-Tagatose 6-phosphate + UTP → H+ + D-Tagatose 1,6-biphosphate + UDP  (cytosol)
   Genes: WP_008761048.1

4. Aldose 1-epimerase (galactose), EC 5.1.3.3
   Beta D-Galactose → D-Galactose  (cytosol)
   Genes: WP_008767778.1 or WP_011108863.1

5. Raffinose galactohydrolase, EC 3.2.1.22
   H2O + Raffinose → D-Galactose + Sucrose  (cytosol)
   Genes: WP_162303083.1

Genes: WP_008761048.1, WP_008767778.1, WP_011108863.1, WP_162303083.1

Subsystem: Galactose metabolism